Glyoxylate and dicarboxylate metabolism in Arabidopsis thaliana
Subsystem of Model Exported from COBRA Toolbox (emilpaulitz/PCM), a genome-scale metabolic model of Arabidopsis thaliana. It holds 10 reactions and 31 genes.

- Adenosine 5-triphosphate + CoA + Acetate => Diphosphate, Pyrophosphate + Adenosine 5-monophosphate + [FA0705] CoA 2:0 [Acetyl coenzyme A] in the chloroplast. Acetate:CoA ligase (AMP-forming) (EC 6.2.1.1), encoded by LOC110918791 or lcl_NC_035449.2_prot_XP_022025499.1_2262. Rhea 23176, 23177; KEGG R00235; MetaNetX MNXR190571.
- H2O, water + [FA0705] CoA 2:0 [Acetyl coenzyme A] + Oxaloacetate => CoA + H+, proton + Citrate in the chloroplast. acetyl-CoA:oxaloacetate C-acetyltransferase (thioester-hydrolysing) (EC 2.3.3.1, 2.3.3.3, 2.3.3.5, 2.3.3.16), encoded by lcl_NC_035433.2_prot_XP_021978666.1_2464 or lcl_NC_035448.2_prot_XP_022020363.1_3450. Rhea 16845, 16846; KEGG R00351; MetaNetX MNXR190844.
- alpha-Ketoglutarate, 2-Oxoglutarate + Glutamine + 2 H+, proton + 2 Reduced ferredoxin => 2 Glutamate + 2 Oxidized ferredoxin in the chloroplast. L-glutamate:ferredoxin oxidoreductase (transaminating) (EC 1.4.7.1), encoded by LOC110878172 or LOC110912724 or LOC110928568 or lcl_NC_035433.2_prot_XP_022027274.1_1082 or lcl_NC_035441.2_prot_XP_021982126.1_1935 or lcl_NC_035441.2_prot_XP_021982127.1_1937 or lcl_NC_035441.2_prot_XP_021982128.1_1938 or lcl_NC_035441.2_prot_XP_035833385.1_1936 or lcl_NC_035447.2_prot_XP_022013215.1_4648 or lcl_NC_035447.2_prot_XP_022013216.1_4649. KEGG R00021; MetaNetX MNXR100245.
- Citrate <=> H2O, water + cis-Aconitate in the chloroplast. citrate hydro-lyase (cis-aconitate-forming) (EC 4.2.1.3), encoded by LOC110929171 or LOC110929686 or LOC110938184 or LOC110938185 or lcl_NC_035435.2_prot_XP_022027985.1_2187 or lcl_NC_035435.2_prot_XP_022028555.2_2908 or lcl_NC_035435.2_prot_XP_035844378.1_2907 or lcl_NC_035436.2_prot_XP_022036341.1_4761 or lcl_NC_035436.2_prot_XP_022036342.1_4762. Rhea 10228, 10229; KEGG R01325; MetaNetX MNXR154367.
- Isocitrate <=> H2O, water + cis-Aconitate in the chloroplast. isocitrate hydro-lyase (cis-aconitate-forming) (EC 4.2.1.3), encoded by LOC110929171 or LOC110929686 or LOC110938184 or LOC110938185 or lcl_NC_035435.2_prot_XP_022027985.1_2187 or lcl_NC_035435.2_prot_XP_022028555.2_2908 or lcl_NC_035435.2_prot_XP_035844378.1_2907 or lcl_NC_035436.2_prot_XP_022036341.1_4761 or lcl_NC_035436.2_prot_XP_022036342.1_4762. KEGG R01900; MetaNetX MNXR191427.
- H2O, water + 10-Formyltetrahydrofolate => Formate + H+, proton + 5,6,7,8-Tetrahydrofolate in the chloroplast. 10-formyltetrahydrofolate amidohydrolase (EC 3.5.1.10), encoded by GRMZM2G019437_T03.CDS or GRMZM2G155626_T01.CDS or GRMZM2G019437_T01.CDS or GRMZM2G019437_T02.CDS or GRMZM2G168281_T01.CDS. Rhea 19833, 19834; KEGG R00944; MetaNetX MNXR191095. Evidence and GPR from Uniprot or BRENDA
- NAD+ + Formate <=> NADH + CO2, carbon dioxide in the chloroplast. formate:NAD+ oxidoreductase (EC 1.17.1.9), encoded by LOC110936169 or lcl_NC_035439.2_prot_XP_022034203.1_2740. Rhea 15985, 15986; KEGG R00519; MetaNetX MNXR99475.
- NADH + Hydroxypyruvate => NAD+ + Glycerate in the chloroplast. D-glycerate:NAD+ 2-oxidoreductase (EC 1.1.1.26, 1.1.1.29, 1.1.1.81), no gene assigned. Rhea 17905, 17906; KEGG R01388; MetaNetX MNXR100325. Imported from aragem model, gpr from Uniprot
- 2 Hydrogen peroxide => 2 H2O, water + O2, oxygen in the chloroplast. hydrogen-peroxide:hydrogen-peroxide oxidoreductase (EC 1.11.1.21, 1.11.1.6), no gene assigned. Rhea 20309, 20310; KEGG R00009; MetaNetX MNXR96455. Imported from aragem model, gpr from Uniprot
- NADPH + Hydroxypyruvate => NADP+ + Glycerate in the chloroplast. D-glycerate:NADP+ 2-oxidoreductase (EC 1.1.1.79, 1.1.1.81), encoded by GLYR2 [At1g17650]. Rhea 18657, 18658; KEGG R01392; MetaNetX MNXR100336. Imported from aragem model, gpr from Uniprot

Genes: LOC110878172, LOC110912724, LOC110928568, lcl_NC_035433.2_prot_XP_022027274.1_1082, lcl_NC_035441.2_prot_XP_021982126.1_1935, lcl_NC_035441.2_prot_XP_021982127.1_1937, lcl_NC_035441.2_prot_XP_021982128.1_1938, lcl_NC_035441.2_prot_XP_035833385.1_1936, lcl_NC_035447.2_prot_XP_022013215.1_4648, lcl_NC_035447.2_prot_XP_022013216.1_4649, LOC110918791, lcl_NC_035449.2_prot_XP_022025499.1_2262, lcl_NC_035433.2_prot_XP_021978666.1_2464, lcl_NC_035448.2_prot_XP_022020363.1_3450, LOC110936169, lcl_NC_035439.2_prot_XP_022034203.1_2740, LOC110929171, LOC110929686, LOC110938184, LOC110938185, lcl_NC_035435.2_prot_XP_022027985.1_2187, lcl_NC_035435.2_prot_XP_022028555.2_2908, lcl_NC_035435.2_prot_XP_035844378.1_2907, lcl_NC_035436.2_prot_XP_022036341.1_4761, lcl_NC_035436.2_prot_XP_022036342.1_4762, GLYR2, GRMZM2G019437_T03.CDS, GRMZM2G155626_T01.CDS, GRMZM2G019437_T01.CDS, GRMZM2G019437_T02.CDS, GRMZM2G168281_T01.CDS